Geraniol degradation in Bacillus atrophaeus 1013 1
Subsystem of AGORA2 Bacillus atrophaeus 1013 1, a genome-scale metabolic model of Bacillus atrophaeus 1013 1, version 2.01. It holds 3 reactions and 6 genes.

- Geranyl diphosphate + H2O <=> (3R)-Linalool + Diphosphate in the cytosol. geranyl-diphosphate diphosphate-lyase [(3R)-linalool-forming], encoded by mgsA or BATR131_RS10555.
- H2O + NAD+ + trans-Citral <=> Geranic acid + 2 H+ + NADH in the cytosol. geranial:NAD+ oxidoreductase, encoded by BATR131_RS06255 or WP_003328886.1.
- 3-Hydroxy-5-methylhex-4-enoyl-CoA + NAD+ <=> 5-Methyl-3-oxo-4-hexenoyl-CoA + H+ + NADH in the cytosol. 3-hydroxy-5-methylhex-4-enoyl-CoA:NAD+ oxidoreductase, encoded by WP_003327006.1 or BATR131_RS07710.